Cardiolipin Biosynthesis CL(18:4(6Z,9Z,12Z,15Z)/18:0/22:5(7Z,10Z,13Z,16Z,19Z)/22:5(4Z,7Z,10Z,13Z,16Z)) (SMP0297706)

Organism: Mus musculus
Category: Metabolite Pathway / Metabolic

Summary
Cardiolipin (CL) is an important component of the inner mitochondrial membrane where it constitutes about 20% of the total lipid composition. It is essential for the optimal function of numerous enzymes that are involved in mitochondrial energy metabolism (Wikipedia). Cardiolipin biosynthesis occurs mainly in the mitochondria, but there also exists an alternative synthesis route for CDP-diacylglycerol that takes place in the endoplasmic reticulum. This second route may supplement this pathway. All membrane-localized enzymes are coloured dark green in the image. First, dihydroxyacetone phosphate (or glycerone phosphate) from glycolysis is used by the cytosolic enzyme glycerol-3-phosphate dehydrogenase [NAD(+)] to synthesize sn-glycerol 3-phosphate. Second, the mitochondrial outer membrane enzyme glycerol-3-phosphate acyltransferase esterifies an acyl-group to the sn-1 position of sn-glycerol 3-phosphate to form 1-acyl-sn-glycerol 3-phosphate (lysophosphatidic acid or LPA). Third, the enzyme 1-acyl-sn-glycerol-3-phosphate acyltransferase converts LPA into phosphatidic acid (PA or 1,2-diacyl-sn-glycerol 3-phosphate) by esterifying an acyl-group to the sn-2 position of the glycerol backbone. PA is then transferred to the inner mitochondrial membrane to continue cardiolipin synthesis. Fourth, magnesium-dependent phosphatidate cytidylyltransferase catalyzes the conversion of PA into CDP-diacylglycerol. Fifth, CDP-diacylglycerol--glycerol-3-phosphate 3-phosphatidyltransferase synthesizes phosphatidylglycerophosphate (PGP). Sixth, phosphatidylglycerophosphatase and protein-tyrosine phosphatase dephosphorylates PGP to form phosphatidylglycerol (PG). Last, cardiolipin synthase catalyzes the synthesis of cardiolipin by transferring a phosphatidyl group from a second CDP-diacylglycerol to PG. It requires a divalent metal cation cofactor.

References
PMID 3027100, PMID 3755721, PMID 3015943, PMID 1721057, PMID 16682971, PMID 16141072